One subsystem of AGORA2 Acinetobacter haemolyticus TG21157, a genome-scale metabolic model of Acinetobacter haemolyticus TG21157, version 2.01: 32 reactions and 45 genes.

1. 1-Pyrroline-4-hydroxy-2-carboxylate aminohydrolase (decyclizing), EC 3.5.4.22
   1-Pyrroline-4-hydroxy-2-carboxylate + H2O + H+ <=> 2,5-Dioxopentanoate + Ammonium  (cytosol)
   Genes: B795_RS0101080 or WP_017396565.1

2. 5-deoxyadenosine nuclosidase
   5-Deoxyadenosine + H2O => 5-deoxyribose + Adenine  (cytosol)

3. acetylglutamate kinase, EC 2.7.2.8
   N-acetyl-L-glutamate(2-) + ATP => N-acetyl-L-gamma-glutamyl phosphate(3-) + ADP  (cytosol)
   Genes: 1221299.3.1931_19_1.peg

4. acetylornithine transaminase, EC 2.6.1.11
   N(2)-acetyl-L-ornithine + 2-Oxoglutarate <=> 2-acetamido-5-oxopentanoate + L-glutamate  (cytosol)
   Genes: 1221299.3.1690_7.peg

5. L-ornithine:2-oxoglutarate aminotransferase
   2-Oxoglutarate + Ornithine <=> 3,4-Dihydro-2H-Pyrrole-2-carboxylate + L-glutamate + H2O + H+  (cytosol)
   Genes: WP_008941288.1

6. L-Arginine:glycine amidinotransferase
   4-Aminobutanoate + L-arginine <=> 4-Guanidinobutanoate + Ornithine  (cytosol)
   Genes: B795_RS0101830 or WP_008941317.1

7. L-Ornithine:2-oxo-acid aminotransferase
   2-Oxocarboxylate + Ornithine <=> L-Glutamate 5-semialdehyde + H+ + L-2-Amino acid  (cytosol)
   Genes: WP_008941288.1

8. Glutamate-5-semialdehyde dehydrogenase, reversible, EC 1.2.1.41
   L-Glutamate 5-phosphate + H+ + NADPH <=> L-Glutamate 5-semialdehyde + NADP+ + phosphate  (cytosol)
   Genes: 1221299.3.653.peg

9. ornithine transaminase, EC 2.6.1.13
   2-Oxoglutarate + Ornithine => L-Glutamate 5-semialdehyde + L-glutamate  (cytosol)
   Genes: WP_008941288.1

10. Arginine deiminase, EC 3.5.3.6
   L-arginine + H2O => L-citrulline + Ammonium  (cytosol)

11. arginine decarboxylase, EC 4.1.1.19
   L-arginine + H+ => agmatinium(2+) + CO2  (cytosol)
   Genes: B795_RS0114825 or WP_005084750.1

12. Arginine racemase
   L-arginine <=> D-arginine  (cytosol)
   Genes: B795_RS0106005 or B795_RS0105445

13. Arginine succinyltransferase, EC 2.3.1.109
   L-arginine + Succinyl-CoA => CoA + H+ + N2-Succinyl-L-arginine  (cytosol)
   Genes: B795_RS0107770 or WP_008940885.1

14. Succinylarginine dihydrolase, EC 2.6.1.69
   2 H2O + 2 H+ + N2-Succinyl-L-arginine => CO2 + 2 Ammonium + N2-Succinyl-L-ornithine  (cytosol)
   Genes: B795_RS0107780 or WP_008940886.1

15. Succinylornithine transaminase, EC 2.6.1.81
   2-Oxoglutarate + N2-Succinyl-L-ornithine => L-glutamate + N2-Succinyl-L-glutamate 5-semialdehyde  (cytosol)
   Genes: B795_RS0107765

16. Succinylglutamic semialdehyde dehydrogenase, EC 1.2.1.71
   H2O + NAD+ + N2-Succinyl-L-glutamate 5-semialdehyde => 2 H+ + NADH + N2-Succinyl-L-glutamate  (cytosol)
   Genes: B795_RS0107775

17. Succinylglutamate desuccinylase, EC 3.5.1.96
   H2O + N2-Succinyl-L-glutamate => L-glutamate + Succinate  (cytosol)
   Genes: (B795_RS0107785 or WP_008940887.1) or (WP_008940887.1 or B795_RS0107785)

18. Carbamate kinase, EC 2.7.2.2
   ATP + CO2 + Ammonium <=> ADP + Carbamoyl phosphate + 2 H+  (cytosol)

19. N-acetylornithine carbamoyltransferase, EC 2.1.3.9
   N(2)-acetyl-L-ornithine + Carbamoyl phosphate => N-Acetyl-L-citrulline + phosphate  (cytosol)
   Genes: WP_008941515.1 or B795_RS0116065

20. Creatinine iminohydrolase
   creatinine + H2O + H+ <=> N-Methylhydantoin + Ammonium  (cytosol)
   Genes: B795_RS0100900 or ribA [WP_026056260.1] or B795_RS0100255

21. L-Erythro-4-Hydroxyglutamate:2-Oxoglutarate Aminotransferase, EC 2.6.1.1
   2-Oxoglutarate + erythro-4-hydroxy-L-glutamate(1-) => 4-hydroxy-2-oxoglutarate(2-) + L-glutamate  (cytosol)
   Genes: B795_RS0111915 or B795_RS0100385

22. gamma-glutamyl-gamma aminobutyric acid dehydrogenase, EC 1.2.1.-
   gamma-glutamyl-gamma-butyraldehyde + H2O + NADP+ <=> gamma-glutamyl-gamma aminobutyric acid + 2 H+ + NADPH  (cytosol)
   Genes: B795_RS0104795 or asd [WP_004637799.1]

23. Gamma-glutamyl-gamma aminobutyric acid dehydrogenase, NAD, EC 1.2.1.-
   gamma-glutamyl-gamma-butyraldehyde + H2O + NAD+ <=> gamma-glutamyl-gamma aminobutyric acid + 2 H+ + NADH  (cytosol)
   Genes: asd [WP_004637799.1] or B795_RS0104795

24. S-Adenosyl-L-methionine:[myelin-basic-protein]-arginine N-omega methyltransferase
   S-Adenosyl-L-methionine + [Myeline basic protein] L-arginine <=> S-Adenosyl-L-homocysteine + H+ + [Myeline basic protein] N(omega)-methyl-L-arginine  (cytosol)
   Genes: WP_008941728.1

25. methylthioadenosine nucleosidase, EC 3.2.2.16
   5-Methylthioadenosine + H2O => 5-Methylthio-D-ribose + Adenine  (cytosol)
   Genes: B795_RS0108350 and B795_RS0108350

26. L-ProlineNADP+ 5-oxidoreductase, EC 1.5.1.2
   NADP+ + L-proline <=> 1-Pyrroline-5-carboxylate + 2 H+ + NADPH  (cytosol)
   Genes: proC [WP_005085274.1] or B795_RS0107275

27. L-ProlineNAD+ 5-Oxidoreductase, EC 1.5.1.2, 1.5.99.8
   NAD+ + L-proline => 1-Pyrroline-5-carboxylate + 2 H+ + NADH  (cytosol)
   Genes: proC [WP_005085274.1] or B795_RS0107275

28. Proline Dehydrogenase, EC 1.5.-.-, 1.5.99.8
   FAD + L-proline => 1-Pyrroline-5-carboxylate + FADH2 + H+  (cytosol)
   Genes: B795_RS0110265

29. Proline dehydrogenase (trans-4-Hydroxy-L-proline), EC 1.5.99.8
   trans-4-hydroxy-L-proline + FAD <=> L-1-Pyrroline-3-hydroxy-5-carboxylate + FADH2 + H+  (cytosol)
   Genes: B795_RS0110265

30. Spermidine:putrescine 4-aminobutyltransferase
   Putrescine + Spermidine <=> trimethylenediaminium + Homospermidine  (cytosol)
   Genes: DS737_RS01125 [WP_004641379.1]

31. Urea:carbon-dioxide ligase (ADP-forming), irreversible
   ATP + Bicarbonate + Urea => ADP + Allophanate + H+ + phosphate  (cytosol)
   Genes: WP_005090468.1 or WP_008942417.1 or WP_008942416.1 or B795_RS0115400 or WP_008942415.1 or B795_RS0111725

32. allophanate hydrolase, EC 3.5.1.54
   Allophanate + H2O + 3 H+ => 2 CO2 + 2 Ammonium  (cytosol)
   Genes: (WP_008941333.1 or WP_005090465.1 or B795_RS0115405) or (B795_RS0108735 and B795_RS0108735)

Genes: B795_RS0101080, WP_017396565.1, 1221299.3.1931_19_1.peg, WP_008941515.1, B795_RS0116065, 1221299.3.1690_7.peg, WP_008941333.1, WP_005090465.1, B795_RS0115405, B795_RS0108735, B795_RS0101830, WP_008941317.1, B795_RS0114825, WP_005084750.1, B795_RS0106005, B795_RS0105445, B795_RS0107770, WP_008940885.1, B795_RS0100900, ribA, B795_RS0100255, B795_RS0111915, B795_RS0100385, 1221299.3.653.peg, B795_RS0104795, asd, WP_008941728.1, B795_RS0108350, WP_008941288.1, proC, B795_RS0107275, B795_RS0110265, DS737_RS01125, B795_RS0107780, WP_008940886.1, B795_RS0107785, WP_008940887.1, B795_RS0107775, B795_RS0107765, WP_005090468.1, WP_008942417.1, WP_008942416.1, B795_RS0115400, WP_008942415.1, B795_RS0111725

Subsystem: Arginine and proline metabolism